Exchange and demand reactions in an organism or community that the file does not name
Subsystem of CONCOCT_3 (gzampieri/syntrophy), a genome-scale metabolic model of an organism or community that the file does not name. It holds 138 reactions.

Boundary reactions, extracellular space, both ways: Phosphate; D-Glucose; Mn2+; Zn2+; Sulfate; L-Arginine; L-Leucine; L-Histidine; L-Proline; Co2+; L-Valine; Ni2+; L-Isoleucine; fe3; H+; Na+; L-Methionine; NH3; Ca2+; Cu2+; Fe2+; D-Fructose; K+; Cl-; Mg; L-Serine; H2O; H2S; L-Tryptophan; Chorismate; L-Phenylalanine; L-Tyrosine; PAN; Thiamin.

Boundary reactions, extracellular space, leaves the system: L-Glutamate; Heme; L-Lysine; L-Aspartate; L-Glutamine; Ornithine; Choline; D-Ribose; Galactose; Putrescine; Xylose; L-Threonine; Maltose; L-Arabinose; Spermidine; H2S2O3; BET; Cytidine; Guanosine; L-Alanine; BIOT; L-Cysteine; Inosine; Adenosine; Arsenite; L-Asparagine; Cd2+; Glycine; LACT; Amylotriose; Molybdate; Puromycin; L-Rhamnose; Xanthosine; L-Fucose; Deoxyguanosine; Hg2+; Maltotetraose; Sucrose; Pb; 4-Hydroxyphenylacetate; D-Arabinose; Maltoheptaose; TRHL; Maltodextrin; Benzoate; Cytochrome c3+; Ubiquinol-8; Cytochrome c2+; Ubiquinone-8; mql7; Menaquinone 7; methymenaquinol 7; methylmenaquinone 7; GABA; D-Mannose; D-Mannitol; beta-Lactose; Lacto-N-biose; Folate; CO2; O2; 5-Methylthio-D-ribose; Acetate; Propionate; Urea; (R)-1,2-Propanediol; 1,2-Propanediol; Acetaldehyde; HCN; DMSO; Methyl sulfide; Ethanol; Formaldehyde; D-Glyceraldehyde; H2O2; H2; indol; Nitrous oxide; NO; Propanal; (CH3)3NO; MTTL; Methane; CO; Methanol; N2; hn; n-Butanol; Acetone; 1,3-Propanediol; Succinate; Glycolaldehyde; Pyruvate; Citrate; Formate; D-Lactate; S-Adenosyl-L-methionine; GTP; D-Alanine; L-Malate; Agmatine.

Boundary reactions, cytosol, leaves the system: p-Cresol; Biomass.